One subsystem of AGORA2 Bacillus cereus AND1407, a genome-scale metabolic model of Bacillus cereus AND1407, version 2.01: 45 reactions and 77 genes.

1. 5-deoxyadenosine nuclosidase
   5-Deoxyadenosine + Water => 5-deoxyribose + Adenine  (cytosol)

2. N-acetylornithine carbamoyltransferase, EC 2.1.3.9
   N(2)-acetyl-L-ornithine + Carbamoyl phosphate => N-Acetyl-L-citrulline + hydrogenphosphate  (cytosol)
   Genes: WP_000193023.1 or IC5_RS17845 or WP_000019771.1 or IC5_RS19380

3. acetylornithine transaminase, EC 2.6.1.11
   N(2)-acetyl-L-ornithine + 2-Oxoglutarate <=> 2-acetamido-5-oxopentanoate + L-glutamate  (cytosol)
   Genes: 1053166.3.3159_7.peg

4. glutamate 5-kinase, EC 2.7.2.11
   ATP + L-glutamate => ADP + L-Glutamate 5-phosphate  (cytosol)
   Genes: 1053166.3.1944.peg

5. Glutamate-5-semialdehyde dehydrogenase, reversible, EC 1.2.1.41
   L-Glutamate 5-phosphate + proton + Nicotinamide adenine dinucleotide phosphate - reduced <=> L-Glutamate 5-semialdehyde + Nicotinamide adenine dinucleotide phosphate + hydrogenphosphate  (cytosol)
   Genes: 1053166.3.1943.peg

6. ornithine transacetylase, EC 2.3.1.35
   N(2)-acetyl-L-ornithine + L-glutamate <=> N-acetyl-L-glutamate(2-) + Ornithine  (cytosol)
   Genes: 1053166.3.1328_17.peg or 1053166.3.4823_17.peg

7. acetylglutamate kinase, EC 2.7.2.8
   N-acetyl-L-glutamate(2-) + ATP => N-acetyl-L-gamma-glutamyl phosphate(3-) + ADP  (cytosol)
   Genes: 1053166.3.3160_19_1.peg

8. L-Arginine:glycine amidinotransferase
   4-Aminobutanoate + L-arginine <=> 4-Guanidinobutanoate + Ornithine  (cytosol)
   Genes: IC5_RS25405 or IC5_RS19390 or WP_000667661.1

9. 4-Guanidinobutanoate amidinohydrolase
   4-Guanidinobutanoate + Water <=> 4-Aminobutanoate + Urea  (cytosol)
   Genes: IC5_RS13040

10. ornithine cyclodeaminase, EC 4.3.1.12
   Ornithine => Ammonium + L-proline  (cytosol)
   Genes: 1053166.3.68.peg

11. L-ProlineNADP+ 5-oxidoreductase, EC 1.5.1.2
   Nicotinamide adenine dinucleotide phosphate + L-proline <=> 1-Pyrroline-5-carboxylate + 2 proton + Nicotinamide adenine dinucleotide phosphate - reduced  (cytosol)
   Genes: (WP_000956265.1 or IC5_RS09520 or WP_001041300.1 or IC5_RS15575 or WP_000360695.1 or WP_000027267.1 or IC5_RS10175 or IC5_RS26490) or IC5_RS14240

12. L-Proline,2-oxoglutarate:oxygen oxidoreductase (4-hydroxylating), EC 1.14.11.2
   2-Oxoglutarate + O2 + L-proline => trans-4-hydroxy-L-proline + Carbon dioxide + Succinate  (cytosol)
   Genes: IC5_RS15005

13. trans-4-Hydroxy-L-proline 2-epimerase, EC 5.1.1.8
   trans-4-hydroxy-L-proline <=> cis-4-Hydroxy-D-proline  (cytosol)
   Genes: IC5_RS08830

14. cis-4-Hydroxy-D-proline:oxygen oxidoreductase (deaminating), EC 1.4.3.3
   cis-4-Hydroxy-D-proline + O2 => 1-Pyrroline-4-hydroxy-2-carboxylate + Hydrogen peroxide + proton  (cytosol)
   Genes: IC5_RS08835

15. 1-Pyrroline-4-hydroxy-2-carboxylate aminohydrolase (decyclizing), EC 3.5.4.22
   1-Pyrroline-4-hydroxy-2-carboxylate + Water + proton <=> 2,5-Dioxopentanoate + Ammonium  (cytosol)
   Genes: IC5_RS08820 or IC5_RS15705

16. Proline dehydrogenase (trans-4-Hydroxy-L-proline), EC 1.5.99.8
   trans-4-hydroxy-L-proline + Flavin adenine dinucleotide oxidized <=> L-1-Pyrroline-3-hydroxy-5-carboxylate + Flavin adenine dinucleotide reduced + proton  (cytosol)
   Genes: IC5_RS22480

17. L-ProlineNAD+ 5-Oxidoreductase, EC 1.5.1.2, 1.5.99.8
   Nicotinamide adenine dinucleotide + L-proline => 1-Pyrroline-5-carboxylate + 2 proton + Nicotinamide adenine dinucleotide - reduced  (cytosol)
   Genes: WP_000360695.1 or WP_000027267.1 or IC5_RS10175 or IC5_RS26490 or WP_000956265.1 or IC5_RS09520 or WP_001041300.1 or IC5_RS15575

18. Proline Dehydrogenase, EC 1.5.-.-, 1.5.99.8
   Flavin adenine dinucleotide oxidized + L-proline => 1-Pyrroline-5-carboxylate + Flavin adenine dinucleotide reduced + proton  (cytosol)
   Genes: IC5_RS22480

19. proline racemase, EC 5.1.1.4
   L-proline <=> D-proline  (cytosol)
   Genes: (WP_001025541.1 or WP_000868750.1) or IC5_RS08830

20. ornithine transaminase, EC 2.6.1.13
   2-Oxoglutarate + Ornithine => L-Glutamate 5-semialdehyde + L-glutamate  (cytosol)
   Genes: IC5_RS01475 or WP_000616655.1

21. Adenosylmethionine Decarboxylase, EC 4.1.1.50
   S-Adenosyl-L-methionine + proton => S-Adenosylmethioninamine + Carbon dioxide  (cytosol)
   Genes: IC5_RS21585 or IC5_RS12660

22. allophanate hydrolase, EC 3.5.1.54
   Allophanate + Water + 3 proton => 2 Carbon dioxide + 2 Ammonium  (cytosol)
   Genes: IC5_RS09965 and IC5_RS09960

23. amidase, EC 3.5.1.4
   4-Guanidinobutanamide + Water => 4-Guanidinobutanoate + Ammonium  (cytosol)
   Genes: IC5_RS16105

24. amidase, EC 3.5.1.4
   Water + 2-Phenylacetamide => Ammonium + phenylacetate  (cytosol)
   Genes: IC5_RS16105

25. amidase, EC 3.5.1.4
   Acetamide + Water => Acetate + Ammonium  (cytosol)
   Genes: IC5_RS16105

26. amidase, EC 3.5.1.4
   Acrylamide + Water => acrylate + Ammonium  (cytosol)
   Genes: IC5_RS16105

27. arginine decarboxylase, EC 4.1.1.19
   L-arginine + proton => agmatinium(2+) + Carbon dioxide  (cytosol)
   Genes: IC5_RS16525 or WP_001075282.1 or WP_000084882.1

28. agmatinase, EC 3.5.3.11
   agmatinium(2+) + Water => Putrescine + Urea  (cytosol)
   Genes: IC5_RS20755 or WP_001209831.1

29. Spermidine:putrescine 4-aminobutyltransferase
   Putrescine + Spermidine <=> trimethylenediaminium + Homospermidine  (cytosol)
   Genes: (WP_000103877.1 or IC5_RS14615) or WP_000504757.1

30. Putrescine:putrescine 4-aminobutyltransferase (ammonia-forming)
   2 Putrescine <=> Homospermidine + Ammonium  (cytosol)
   Genes: IC5_RS14615 or WP_000103877.1

31. Creatinine iminohydrolase
   creatinine + Water + proton <=> N-Methylhydantoin + Ammonium  (cytosol)
   Genes: IC5_RS15695

32. L-Erythro-4-Hydroxyglutamate:2-Oxoglutarate Aminotransferase, EC 2.6.1.1
   2-Oxoglutarate + erythro-4-hydroxy-L-glutamate(1-) => 4-hydroxy-2-oxoglutarate(2-) + L-glutamate  (cytosol)
   Genes: IC5_RS17550 or WP_000761548.1 or IC5_RS03465 or IC5_RS05250 or IC5_RS09815

33. gamma-glutamyl-gamma aminobutyric acid dehydrogenase, EC 1.2.1.-
   gamma-glutamyl-gamma-butyraldehyde + Water + Nicotinamide adenine dinucleotide phosphate <=> gamma-glutamyl-gamma aminobutyric acid + 2 proton + Nicotinamide adenine dinucleotide phosphate - reduced  (cytosol)
   Genes: IC5_RS17345 or WP_000414848.1 or IC5_RS07145 or WP_001290627.1

34. gamma-glutamyl-gamma-aminobutyric acid hydrolase, EC 3.5.1.94
   gamma-glutamyl-gamma aminobutyric acid + Water => 4-Aminobutanoate + L-glutamate  (cytosol)
   Genes: WP_002081099.1

35. Gamma-glutamyl-gamma aminobutyric acid dehydrogenase, NAD, EC 1.2.1.-
   gamma-glutamyl-gamma-butyraldehyde + Water + Nicotinamide adenine dinucleotide <=> gamma-glutamyl-gamma aminobutyric acid + 2 proton + Nicotinamide adenine dinucleotide - reduced  (cytosol)
   Genes: WP_001290627.1 or IC5_RS17345 or IC5_RS07145 or WP_000414848.1

36. Glutathionylspermidine synthetase, EC 6.3.1.8
   ATP + Reduced glutathione + Spermidine => ADP + Glutathionylspermidine + proton + hydrogenphosphate  (cytosol)
   Genes: WP_000287868.1 or WP_000084959.1

37. S-Adenosyl-L-methionine:[myelin-basic-protein]-arginine N-omega methyltransferase
   S-Adenosyl-L-methionine + [Myeline basic protein] L-arginine <=> S-Adenosyl-L-homocysteine + proton + [Myeline basic protein] N(omega)-methyl-L-arginine  (cytosol)
   Genes: WP_000649709.1

38. methylthioadenosine nucleosidase, EC 3.2.2.16
   5-Methylthioadenosine + Water => 5-Methylthio-D-ribose + Adenine  (cytosol)
   Genes: (IC5_RS07565 or IC5_RS08975 or WP_000859272.1 or IC5_RS08980 or IC5_RS13630 or WP_000218302.1) and (IC5_RS13630 or IC5_RS08975 or IC5_RS07565 or IC5_RS08980)

39. 5-methylthioribose kinase, EC 2.7.1.100
   5-Methylthio-D-ribose + ATP => 5-Methylthio-5-deoxy-D-ribose 1-phosphate + ADP + proton  (cytosol)
   Genes: (IC5_RS23810 or IC5_RS16115) or WP_000033257.1

40. 5-Methylthioribose-1-Phosphate Isomerase, EC 5.3.1.23
   5-Methylthio-5-deoxy-D-ribose 1-phosphate <=> 5-Methylthio-5-deoxy-D-ribulose 1-phosphate  (cytosol)
   Genes: IC5_RS16120 or IC5_RS23805

41. 5-Methylthio-5-Deoxy-D-Ribulose 1-Phosphate Dehydratase, EC 4.2.1.109
   5-Methylthio-5-deoxy-D-ribulose 1-phosphate => 2,3-diketo-5-methylthio-1-phosphopentane + Water  (cytosol)
   Genes: IC5_RS16085

42. Nitric Oxide Synthase (Intermediate Forming), EC 1.14.13.39
   L-arginine + proton + Nicotinamide adenine dinucleotide phosphate - reduced + O2 => Water + Nicotinamide adenine dinucleotide phosphate + N-(omega)-Hydroxyarginine  (cytosol)
   Genes: WP_000038353.1 or IC5_RS20390

43. N-(omega)-Hydroxyarginine,NADPH:oxygen oxidoreductase (nitric-oxide-forming), EC 1.14.13.165
   Nicotinamide adenine dinucleotide phosphate - reduced + 2 N-(omega)-Hydroxyarginine + 2 O2 => 2 L-citrulline + 2 Water + proton + Nicotinamide adenine dinucleotide phosphate + 2 Nitric oxide  (cytosol)
   Genes: WP_000038353.1 or IC5_RS20390

44. Spermidine acetyltransferase, EC 2.3.1.57
   Acetyl-CoA + Spermidine => N(1)-acetylspermidinium(2+) + Coenzyme A + proton  (cytosol)
   Genes: IC5_RS22095 or WP_000076825.1

45. Spermidine acetyltransferase (N8), EC 2.3.1.57, 2.6.1.29
   Acetyl-CoA + Spermidine => Coenzyme A + proton + N(8)-acetylspermidinium(2+)  (cytosol)
   Genes: WP_000076825.1 or IC5_RS22095

Genes: IC5_RS08820, IC5_RS15705, IC5_RS13040, IC5_RS08830, IC5_RS08835, 1053166.3.3160_19_1.peg, WP_000193023.1, IC5_RS17845, WP_000019771.1, IC5_RS19380, 1053166.3.3159_7.peg, IC5_RS21585, IC5_RS12660, IC5_RS20755, WP_001209831.1, IC5_RS09965, IC5_RS09960, IC5_RS16105, IC5_RS25405, IC5_RS19390, WP_000667661.1, IC5_RS16525, WP_001075282.1, WP_000084882.1, IC5_RS15695, IC5_RS17550, WP_000761548.1, IC5_RS03465, IC5_RS05250, IC5_RS09815, 1053166.3.1943.peg, IC5_RS17345, WP_000414848.1, IC5_RS07145, WP_001290627.1, WP_002081099.1, 1053166.3.1944.peg, WP_000287868.1, WP_000084959.1, WP_000649709.1, IC5_RS16085, IC5_RS07565, IC5_RS08975, WP_000859272.1, IC5_RS08980, IC5_RS13630, WP_000218302.1, IC5_RS16120, IC5_RS23805, IC5_RS23810, IC5_RS16115, WP_000033257.1, WP_000038353.1, IC5_RS20390, 1053166.3.68.peg, IC5_RS01475, WP_000616655.1, 1053166.3.1328_17.peg, 1053166.3.4823_17.peg, WP_000956265.1, IC5_RS09520, WP_001041300.1, IC5_RS15575, WP_000360695.1, WP_000027267.1, IC5_RS10175, IC5_RS26490, IC5_RS14240, IC5_RS15005, IC5_RS22480, WP_001025541.1, WP_000868750.1, WP_000103877.1, IC5_RS14615, WP_000504757.1, IC5_RS22095, WP_000076825.1

Subsystem: Arginine and proline metabolism